SRR9220267.asm1 (Gibbons-Lab/2021_microbiome_course_data): Transport, Inner Membrane (part 1 of 3)
Organism: an organism or community that the file does not name
404 reactions and 331 genes.
The model file names no subsystems; reactions are grouped by the subsystem or pathway that their identifiers have in BiGG, VMH, KEGG or MetaCyc, so a group may be only a fragment of its pathway.

- 1,2-Diacyl-sn-glycerol (ditetradecanoyl, n-C14:0) [periplasm] → 1,2-Diacyl-sn-glycerol (ditetradecanoyl, n-C14:0) [cytosol]. 1,2 diacylglycerol transport via flipping (periplasm to cytoplasm, n-C14:0), no gene assigned.
- 1,2-Diacyl-sn-glycerol (dihexadecanoyl, n-C16:0) [periplasm] → 1,2-Diacyl-sn-glycerol (dihexadecanoyl, n-C16:0) [cytosol]. 1,2 diacylglycerol transport via flipping (periplasm to cytoplasm, n-C16:0), no gene assigned.
- 1,2-Diacyl-sn-glycerol (dioctadecanoyl, n-C18:0) [periplasm] → 1,2-Diacyl-sn-glycerol (dioctadecanoyl, n-C18:0) [cytosol]. 1,2 diacylglycerol transport via flipping (periplasm to cytoplasm, n-C18:0), no gene assigned.
- 1,2-Diacyl-sn-glycerol (dioctadec-11-enoyl, n-C18:1) [periplasm] → 1,2-Diacyl-sn-glycerol (dioctadec-11-enoyl, n-C18:1) [cytosol]. 1,2 diacylglycerol transport via flipping (periplasm to cytoplasm, n-C18:1), no gene assigned.
- (R)-Propane-1,2-diol [periplasm] ⇌ (R)-Propane-1,2-diol [cytosol]. (R)-Propane-1,2-diol facilitated transport (periplasm), encoded by k141_5_29.
- (S)-Propane-1,2-diol [periplasm] ⇌ (S)-Propane-1,2-diol [cytosol]. (S)-Propane-1,2-diol facilitated transport (periplasm), encoded by k141_5_29.
- 1,4-alpha-D-glucan [periplasm] + ATP [cytosol] + H2O [cytosol] → 1,4-alpha-D-glucan [cytosol] + ADP [cytosol] + H+ [cytosol] + Phosphate [cytosol]. 1,4-alpha-D-glucan transport via ABC system (periplasm), encoded by k141_258_10 and k141_258_11 and k141_258_8 and k141_258_9.
- 2,3-diaminopropionate [periplasm] + H+ [periplasm] → 2,3-diaminopropionate [cytosol] + H+ [cytosol]. 2,3-diaminopropionate transport in via proton symport, no gene assigned.
- 2,5-diketo-D-gluconate [periplasm] + H+ [periplasm] → 2,5-diketo-D-gluconate [cytosol] + H+ [cytosol]. 2 5 diketo D gluconate transport via proton symport  reversible  periplasm, no gene assigned.
- 2-dodecanoyl-sn-glycerol 3-phosphate [periplasm] → 2-dodecanoyl-sn-glycerol 3-phosphate [cytosol]. 2-Acyl-sn-glycero-3-phosphatidate (n-C12:0) transporter via facilitated diffusion (periplasm), encoded by k141_264_38.
- 2-tetradec-7-enoyl-sn-glycerol 3-phosphate [periplasm] → 2-tetradec-7-enoyl-sn-glycerol 3-phosphate [cytosol]. 2-Acyl-sn-glycero-3-phosphatidate (n-C14:1) transporter via facilitated diffusion (periplasm), encoded by k141_264_38.
- 2-hexadec-9-enoyl-sn-glycerol 3-phosphate [periplasm] → 2-hexadec-9-enoyl-sn-glycerol 3-phosphate [cytosol]. 2-Acyl-sn-glycero-3-phosphatidate (n-C16:1) transporter via facilitated diffusion (periplasm), encoded by k141_264_38.
- 2-Acyl-sn-glycero-3-phosphoethanolamine (n-C12:0) [periplasm] → 2-Acyl-sn-glycero-3-phosphoethanolamine (n-C12:0) [cytosol]. 2-Acyl-sn-glycero-3-phosphoethanolamine (n-C12:0) transporter via facilitated diffusion (periplasm), encoded by k141_264_38.
- 2-Acyl-sn-glycero-3-phosphoethanolamine (n-C14:0) [periplasm] → 2-Acyl-sn-glycero-3-phosphoethanolamine (n-C14:0) [cytosol]. 2-Acyl-sn-glycero-3-phosphoethanolamine (n-C14:0) transporter via facilitated diffusion (periplasm), encoded by k141_264_38.
- 2-Acyl-sn-glycero-3-phosphoethanolamine (n-C14:1) [periplasm] → 2-Acyl-sn-glycero-3-phosphoethanolamine (n-C14:1) [cytosol]. 2-Acyl-sn-glycero-3-phosphoethanolamine (n-C14:1) transporter via facilitated diffusion (periplasm), encoded by k141_264_38.
- 2-Acyl-sn-glycero-3-phosphoethanolamine (n-C16:0) [periplasm] → 2-Acyl-sn-glycero-3-phosphoethanolamine (n-C16:0) [cytosol]. 2-Acyl-sn-glycero-3-phosphoethanolamine (n-C16:0) transporter via facilitated diffusion (periplasm), encoded by k141_264_38.
- 2-Acyl-sn-glycero-3-phosphoethanolamine (n-C16:1) [periplasm] → 2-Acyl-sn-glycero-3-phosphoethanolamine (n-C16:1) [cytosol]. 2-Acyl-sn-glycero-3-phosphoethanolamine (n-C16:1) transporter via facilitated diffusion (periplasm), encoded by k141_264_38.
- 2-Acyl-sn-glycero-3-phosphoethanolamine (n-C18:0) [periplasm] → 2-Acyl-sn-glycero-3-phosphoethanolamine (n-C18:0) [cytosol]. 2-Acyl-sn-glycero-3-phosphoethanolamine (n-C18:0) transporter via facilitated diffusion (periplasm), encoded by k141_264_38.
- 2-Acyl-sn-glycero-3-phosphoethanolamine (n-C18:1) [periplasm] → 2-Acyl-sn-glycero-3-phosphoethanolamine (n-C18:1) [cytosol]. 2-Acyl-sn-glycero-3-phosphoethanolamine (n-C18:1) transporter via facilitated diffusion (periplasm), encoded by k141_264_38.
- 2-Acyl-sn-glycero-3-phosphoglycerol (n-C12:0) [periplasm] → 2-Acyl-sn-glycero-3-phosphoglycerol (n-C12:0) [cytosol]. 2-Acyl-sn-glycero-3-phosphoglycerol (n-C12:0) transporter via facilitated diffusion (periplasm), encoded by k141_264_38.
- 2-Acyl-sn-glycero-3-phosphoglycerol (n-C14:0) [periplasm] → 2-Acyl-sn-glycero-3-phosphoglycerol (n-C14:0) [cytosol]. 2-Acyl-sn-glycero-3-phosphoglycerol (n-C14:0) transporter via facilitated diffusion (periplasm), encoded by k141_264_38.
- 2-Acyl-sn-glycero-3-phosphoglycerol (n-C14:1) [periplasm] → 2-Acyl-sn-glycero-3-phosphoglycerol (n-C14:1) [cytosol]. 2-Acyl-sn-glycero-3-phosphoglycerol (n-C14:1) transporter via facilitated diffusion (periplasm), encoded by k141_264_38.
- 2-Acyl-sn-glycero-3-phosphoglycerol (n-C16:0) [periplasm] → 2-Acyl-sn-glycero-3-phosphoglycerol (n-C16:0) [cytosol]. 2-Acyl-sn-glycero-3-phosphoglycerol (n-C16:0) transporter via facilitated diffusion (periplasm), encoded by k141_264_38.
- 2-Acyl-sn-glycero-3-phosphoglycerol (n-C16:1) [periplasm] → 2-Acyl-sn-glycero-3-phosphoglycerol (n-C16:1) [cytosol]. 2-Acyl-sn-glycero-3-phosphoglycerol (n-C16:1) transporter via facilitated diffusion (periplasm), encoded by k141_264_38.
- 2-Acyl-sn-glycero-3-phosphoglycerol (n-C18:0) [periplasm] → 2-Acyl-sn-glycero-3-phosphoglycerol (n-C18:0) [cytosol]. 2-Acyl-sn-glycero-3-phosphoglycerol (n-C18:0) transporter via facilitated diffusion (periplasm), encoded by k141_264_38.
- 2-Acyl-sn-glycero-3-phosphoglycerol (n-C18:1) [periplasm] → 2-Acyl-sn-glycero-3-phosphoglycerol (n-C18:1) [cytosol]. 2-Acyl-sn-glycero-3-phosphoglycerol (n-C18:1) transporter via facilitated diffusion (periplasm), encoded by k141_264_38.
- 2-Dehydro-D-gluconate [periplasm] + H+ [periplasm] → 2-Dehydro-D-gluconate [cytosol] + H+ [cytosol]. 2 ketogluconate transporter, encoded by k141_35_8.
- D-Glycerate 2-phosphate [periplasm] + Phosphate [cytosol] → D-Glycerate 2-phosphate [cytosol] + Phosphate [periplasm]. D Glycerate 2 phosphate phosphate antiporter periplasm, encoded by k141_153_54.
- 3-Methylbutanoic acid [periplasm] + H+ [periplasm] → 3-Methylbutanoic acid [cytosol] + H+ [cytosol]. H+/Isovalerate symport (periplasm), encoded by k141_46_137.
- 3-Methylbutanoic acid [periplasm] + Sodium [periplasm] → 3-Methylbutanoic acid [cytosol] + Sodium [cytosol]. Na+/Isovalerate symport (periplasm), encoded by k141_46_137.
- 3-Oxoadipate [periplasm] + H+ [periplasm] → 3-Oxoadipate [cytosol] + H+ [cytosol]. 3OXOADPt LPAREN pp RPAREN, encoded by k141_277_68.
- 3-Phospho-D-glycerate [periplasm] + Phosphate [cytosol] → 3-Phospho-D-glycerate [cytosol] + Phosphate [periplasm]. 3 Phospho D glycerate phosphate antiporter periplasm, encoded by k141_153_54.
- 4-aminobenzoyl-glutamate [periplasm] + H+ [periplasm] → 4-aminobenzoyl-glutamate [cytosol] + H+ [cytosol]. P-aminobenzoyl glutamate:H+ symporter, encoded by k141_268_79.
- 4-Hydroxyphenylacetate [periplasm] + H+ [periplasm] → 4-Hydroxyphenylacetate [cytosol] + H+ [cytosol]. 4 hydroxyphenylacetate transport in via proton symport periplasm, encoded by k141_153_42.
- 4 Hydroxyphenylacetic acid C8H8O3 [periplasm] + H+ [periplasm] → 4 Hydroxyphenylacetic acid C8H8O3 [cytosol] + H+ [cytosol]. 4 hydroxyphenylacetate transport in via proton symport periplasm, encoded by k141_153_61.
- 4-Hydroxy-L-threonine [periplasm] + H+ [periplasm] → 4-Hydroxy-L-threonine [cytosol] + H+ [cytosol]. 4-hydroxy-L-threonine transport, encoded by k141_80_21.
- 5-Dehydro-D-gluconate [periplasm] + H+ [periplasm] → 5-Dehydro-D-gluconate [cytosol] + H+ [cytosol]. 5-Dehydro-D-gluconate transport via proton symport, reversible (periplasm), encoded by k141_180_73.
- 5-Methylthio-D-ribose [periplasm] + H+ [periplasm] → 5-Methylthio-D-ribose [cytosol] + H+ [cytosol]. 5-Methylthio-D-ribose transport via proton symport (periplasm), no gene assigned.
- Acetoacetate [periplasm] + H+ [periplasm] → Acetoacetate [cytosol] + H+ [cytosol]. Acetoacetate transport via proton symport  (periplasm), encoded by k141_153_33.
- Acetaldehyde [periplasm] ⇌ Acetaldehyde [cytosol]. Acetaldehyde reversible transport (periplasm), spontaneous (no gene).
- N-Acetylneuraminate [periplasm] + H+ [periplasm] → N-Acetylneuraminate [cytosol] + H+ [cytosol]. N-acetylneuraminate proton symport (periplasm), encoded by k141_68_4.
- Cis-Aconitate [periplasm] + Sodium [periplasm] → Cis-Aconitate [cytosol] + Sodium [cytosol]. Citrate transport via sodium symport  periplasm, encoded by k141_107_73.
- Cis-Aconitate [periplasm] → Cis-Aconitate [cytosol]. Cisaconitate transport periplasm, encoded by k141_107_73.
- O-Acetyl-L-serine [cytosol] → O-Acetyl-L-serine [periplasm]. O-Acetyl-L-serine export via facilitated transport, encoded by k141_277_59 or k141_93_30.
- Acetate [periplasm] + H+ [periplasm] → Acetate [cytosol] + H+ [cytosol]. Acetate reversible transport via proton symport (periplasm), encoded by k141_302_104 or k141_46_137.
- Acetate [periplasm] + Sodium [periplasm] → Acetate [cytosol] + Sodium [cytosol]. Na+/Acetate symport (periplasm), encoded by k141_46_137.
- Acetate [periplasm] + 2 H+ [periplasm] → Acetate [cytosol] + 2 H+ [cytosol]. Acetate transport in via proton symport, encoded by k141_305_8.
- Adenine [periplasm] + H+ [periplasm] → Adenine [cytosol] + H+ [cytosol]. Adenine transport via proton symport (reversible) (periplasm), encoded by k141_158_19 or k141_256_33 or k141_304_11.
- Adenosine [periplasm] + H+ [periplasm] → Adenosine [cytosol] + H+ [cytosol]. Adenosine transport in via proton symport (periplasm), encoded by k141_170_18 or k141_21_6.
- 2-Aminoethylphosphonate [periplasm] + ATP [cytosol] + H2O [cytosol] → 2-Aminoethylphosphonate [cytosol] + ADP [cytosol] + H+ [cytosol] + Phosphate [cytosol]. AEP transport via ABC system periplasm, encoded by k141_294_19 or (k141_246_20 and k141_302_45) or (k141_46_95 and k141_46_97).
- Aminoimidazole-riboside [periplasm] ⇌ Aminoimidazole-riboside [cytosol]. Aminoimidazole riboside facilitated transport periplasm, no gene assigned.
- 2-Oxoglutarate [periplasm] + H+ [periplasm] → 2-Oxoglutarate [cytosol] + H+ [cytosol]. 2-oxoglutarate reversible transport via symport (periplasm), encoded by k141_277_68.
- D-Alanyl-D-alanine [periplasm] + ATP [cytosol] + H2O [cytosol] → ADP [cytosol] + D-Alanyl-D-alanine [cytosol] + H+ [cytosol] + Phosphate [cytosol]. D-alanyl-D-alanine (DalaDala) transport via ABC system (periplasm), encoded by (k141_192_15 and k141_192_16 and k141_192_17 and k141_192_19) or (k141_192_15 and k141_192_16 and k141_192_17 and k141_192_18 and k141_192_19) or (k141_279_26 and k141_279_28 and k141_279_29 and k141_279_30 and k141_279_31).
- Allantoin [periplasm] + H+ [periplasm] → Allantoin [cytosol] + H+ [cytosol]. Allantoin transport in via proton symport (periplasm), encoded by k141_250_4.
- D-Allose [periplasm] + ATP [cytosol] + H2O [cytosol] → ADP [cytosol] + D-Allose [cytosol] + H+ [cytosol] + Phosphate [cytosol]. D-allose transport via ABC system (periplasm), encoded by k141_46_112 and k141_46_113 and k141_46_114.
- Ampicillin [periplasm] → Ampicillin [cytosol]. Ampicilin transport  periplasm, no gene assigned.
- L-Asparagine [periplasm] + H+ [periplasm] → L-Asparagine [cytosol] + H+ [cytosol]. L-asparagine reversible transport via proton symport (periplasm), encoded by k141_242_4.
- Arsenite [cytosol] + ATP [cytosol] + H2O [cytosol] → ADP [cytosol] + Arsenite [periplasm] + H+ [cytosol] + Phosphate [cytosol]. Arsenite efflux via ATP hydrolysis (periplasm) (EC 3.6.3.16), encoded by k141_180_178.
- Arsenate [periplasm] + H+ [periplasm] → Arsenate [cytosol] + H+ [cytosol]. Arsenate reversible transport via symport (periplasm), encoded by k141_144_2 or k141_180_158.
- L-Aspartate [periplasm] + ATP [cytosol] + H2O [cytosol] → ADP [cytosol] + L-Aspartate [cytosol] + H+ [cytosol] + Phosphate [cytosol]. L-aspartate transport via ABC system (periplasm) (EC 3.6.3.21), encoded by (k141_274_16 and k141_274_17 and k141_274_18 and k141_274_19) or (k141_47_1 and k141_47_2 and k141_47_3 and k141_47_4).
- L-Aspartate [periplasm] ⇌ L-Aspartate [cytosol]. L-aspartate uptake via facillitated diffusion, encoded by k141_100_11.
- L-Aspartate [periplasm] + Succinate [cytosol] ⇌ L-Aspartate [cytosol] + Succinate [periplasm]. Succinate:aspartate antiporter (periplasm), encoded by k141_219_8 or k141_46_63 or k141_46_78.
- Succinate [periplasm] ⇌ Succinate [cytosol]. Succinate transport via diffusion in (periplasm), encoded by k141_100_11.
- Citrate [periplasm] + Succinate [cytosol] → Citrate [cytosol] + Succinate [periplasm]. Citrate transport via succinate antiport (periplasm), encoded by k141_219_17.
- 2 H+ [periplasm] + Succinate [periplasm] → 2 H+ [cytosol] + Succinate [cytosol]. Succinate transport via proton symport (2 H) (periplasm), encoded by k141_302_104 or k141_305_8.
- Fumarate [periplasm] + Succinate [cytosol] ⇌ Fumarate [cytosol] + Succinate [periplasm]. Succinate:fumarate antiporter (periplasm), encoded by k141_219_8 or k141_46_63 or k141_46_78.
- Fumarate [periplasm] ⇌ Fumarate [cytosol]. Fumarate transport via diffusion in (periplasm), encoded by k141_100_11.
- 3 H+ [periplasm] + Succinate [periplasm] → 3 H+ [cytosol] + Succinate [cytosol]. Succintate transport via proton symport (3 H) (periplasm), encoded by k141_46_63 or k141_46_78.
- L-Malate [periplasm] + Succinate [cytosol] ⇌ L-Malate [cytosol] + Succinate [periplasm]. Succinate:malate antiporter (periplasm), encoded by k141_219_8 or k141_46_63 or k141_46_78.
- Succinate [cytosol] + D-tartrate [periplasm] ⇌ Succinate [periplasm] + D-tartrate [cytosol]. Succinate:D-tartrate antiporter (periplasm), encoded by k141_46_78.
- Succinate [cytosol] + L-tartrate [periplasm] ⇌ Succinate [periplasm] + L-tartrate [cytosol]. Tartrate/succinate antiporter (periplasm), encoded by k141_52_16.
- L-Aspartate [periplasm] + 2 H+ [periplasm] → L-Aspartate [cytosol] + 2 H+ [cytosol]. Aspartate transport via proton symport (2 H) (periplasm), encoded by k141_305_8.
- L-Aspartate [periplasm] + 3 H+ [periplasm] → L-Aspartate [cytosol] + 3 H+ [cytosol]. L-asparate transport via proton symport (3 H) (periplasm), encoded by k141_46_63 or k141_46_78.
- L-Aspartate [periplasm] + H+ [periplasm] → L-Aspartate [cytosol] + H+ [cytosol]. L-aspartate transport in via proton symport (periplasm), encoded by k141_46_127.
- Beta-Alanine [periplasm] + H+ [periplasm] → Beta-Alanine [cytosol] + H+ [cytosol]. Beta-alanine transport in via proton symport (periplasm), encoded by k141_107_31 or k141_26_12 or k141_69_6.
- ATP [cytosol] + Butanesulfonate [periplasm] + H2O [cytosol] → ADP [cytosol] + Butanesulfonate [cytosol] + H+ [cytosol] + Phosphate [cytosol]. Butanesulfonate transport via ABC system (periplasm), encoded by k141_23_28 or k141_244_21 or (k141_23_25 and k141_23_28) or (k141_23_26 and k141_244_21) or (k141_23_25 and k141_23_26 and k141_23_28) or (k141_244_20 and k141_244_21 and k141_244_22).
- Butyrate (n-C4:0) [periplasm] + H+ [periplasm] → Butyrate (n-C4:0) [cytosol] + H+ [cytosol]. Butyrate transport via proton symport, reversible (periplasm), encoded by k141_153_33 or k141_46_137.
- Butyrate (n-C4:0) [periplasm] + Sodium [periplasm] → Butyrate (n-C4:0) [cytosol] + Sodium [cytosol]. Butyrate transport via sodium symport (periplasm), encoded by k141_46_137.
- Benzoate [periplasm] + H+ [periplasm] → Benzoate [cytosol] + H+ [cytosol]. Benzoate transport in via proton symport (periplasm), encoded by k141_244_12.
- Benzoate [periplasm] + 2 H+ [periplasm] → Benzoate [cytosol] + 2 H+ [cytosol]. Benzoate transport in via proton symport  2H, encoded by k141_305_8.
- ATP [cytosol] + Calcium [periplasm] + H2O [cytosol] → ADP [cytosol] + Calcium [cytosol] + H+ [cytosol] + Phosphate [cytosol]. Calcium transport via ABC system (periplasm) (EC 3.6.3.8), encoded by k141_234_9.
- ATP [cytosol] + Cys Gly [periplasm] + H2O [cytosol] → ADP [cytosol] + Cys Gly [cytosol] + H+ [cytosol] + Phosphate [cytosol]. L-Cysteinylglycine (Cys-Gly) transport via ABC system (periplasm), encoded by k141_279_26 and k141_279_28 and k141_279_29 and k141_279_30 and k141_279_31.
- ATP [cytosol] + Choline [periplasm] + H2O [cytosol] → ADP [cytosol] + Choline [cytosol] + H+ [cytosol] + Phosphate [cytosol]. Choline transport via ABC system (periplasm), encoded by (k141_54_13 and k141_54_14) or (k141_69_22 and k141_69_23) or (k141_54_13 and k141_54_14 and k141_54_15) or (k141_54_13 and k141_54_14 and k141_54_15 and k141_54_16).
- Choline [periplasm] + H+ [periplasm] → Choline [cytosol] + H+ [cytosol]. Choline transport via proton symport (periplasm), encoded by k141_106_108 or k141_199_2.
- Choline [periplasm] + Sodium [periplasm] → Choline [cytosol] + Sodium [cytosol]. Choline  sodium cotransport, encoded by k141_199_2.
- Citrate [periplasm] + Sodium [periplasm] → Citrate [cytosol] + Sodium [cytosol]. Citrate transport via sodium symport  periplasm, encoded by k141_107_73.
- Citrate [periplasm] + H+ [periplasm] → Citrate [cytosol] + H+ [cytosol]. Citrate proton symport periplasm, encoded by k141_19_24 or k141_277_68.
- Citrate [periplasm] → Citrate [cytosol]. Citrate transport periplasm, encoded by k141_107_73.
- Chloramphenicol [periplasm] → Chloramphenicol [cytosol]. Chloramphenicol transport via diffusion  periplasm to cytosol, no gene assigned.
- CO2 [periplasm] ⇌ CO2 [cytosol]. CO2 transporter via diffusion (periplasm), spontaneous (no gene).
- ATP [cytosol] + Coprogen [periplasm] + H2O [cytosol] → ADP [cytosol] + Coprogen [cytosol] + H+ [cytosol] + Phosphate [cytosol]. Coprogen transport via ABC system (periplasm), encoded by k141_32_18 and k141_32_19 and k141_32_20.
- Creatine cytosol [periplasm] + H+ [periplasm] → Creatine cytosol [cytosol] + H+ [cytosol]. Creatine transport via proton symport  reversible  periplasm, encoded by k141_46_90.
- ATP [cytosol] + L-Carnitine [periplasm] + H2O [cytosol] → ADP [cytosol] + L-Carnitine [cytosol] + H+ [cytosol] + Phosphate [cytosol]. L-carnitine transport via ABC system (periplasm), encoded by (k141_54_13 and k141_54_14) or (k141_69_22 and k141_69_23) or (k141_69_22 and k141_69_23 and k141_69_24).
- L-Carnitine [periplasm] + H+ [periplasm] → L-Carnitine [cytosol] + H+ [cytosol]. L-carnitine outward transport (H+ antiport), encoded by k141_46_90.
- L-Carnitine [periplasm] + Gamma-butyrobetaine [cytosol] → L-Carnitine [cytosol] + Gamma-butyrobetaine [periplasm]. Carnitine/butyrobetaine antiporter (periplasm), encoded by k141_302_71.
- Cytosine [periplasm] + H+ [periplasm] → Cytosine [cytosol] + H+ [cytosol]. Cytosine transport in via proton symport (periplasm), encoded by k141_107_63.
- ATP [cytosol] + Crotonobetaine [periplasm] + H2O [cytosol] → ADP [cytosol] + Crotonobetaine [cytosol] + H+ [cytosol] + Phosphate [cytosol]. Crotonobetaine transport via ABC system (periplasm), encoded by k141_69_22 and k141_69_23 and k141_69_24.
- Crotonobetaine [periplasm] + H+ [periplasm] ⇌ Crotonobetaine [cytosol] + H+ [cytosol]. Cronobetaine outward transport (H+ antiport), encoded by k141_46_90.
- ATP [cytosol] + Copper [periplasm] + H2O [cytosol] → ADP [cytosol] + Copper [cytosol] + H+ [cytosol] + Phosphate [cytosol]. Copper transport via ABC system (periplasm) (EC 3.6.3.4), encoded by k141_250_33 or (k141_106_166 and k141_106_167).
- Hydrogen cyanide [periplasm] + H+ [periplasm] → Hydrogen cyanide [cytosol] + H+ [cytosol]. Cyanate transport via proton symport  periplasm, encoded by k141_106_98.
- Cyanate [periplasm] + H+ [periplasm] → Cyanate [cytosol] + H+ [cytosol]. Cyanate transport via proton symport (periplasm), no gene assigned.
- ATP [cytosol] + D-Cysteine [periplasm] + H2O [cytosol] → ADP [cytosol] + D-Cysteine [cytosol] + H+ [cytosol] + Phosphate [cytosol]. D-cysteine uptake via ABC system (periplasm), no gene assigned.
- Cytidine [periplasm] + H+ [periplasm] → Cytidine [cytosol] + H+ [cytosol]. Cytidine transport in via proton symport (periplasm), encoded by k141_170_18 or k141_21_6.
- Carbon monoxide [periplasm] ⇌ Carbon monoxide [cytosol]. Co transport via diffusion (periplasm to cytosol), spontaneous (no gene).
- Deoxyadenosine [periplasm] + H+ [periplasm] → Deoxyadenosine [cytosol] + H+ [cytosol]. Deoxyadenosine transport in via proton symport (periplasm), encoded by k141_170_18 or k141_21_6.
- D-Alanine [periplasm] + ATP [cytosol] + H2O [cytosol] → ADP [cytosol] + D-Alanine [cytosol] + H+ [cytosol] + Phosphate [cytosol]. D-alanine transport via ABC peptide transporter, encoded by k141_180_113 and k141_180_114 and k141_180_115 and k141_180_116 and k141_180_119.
- D-Alanine [periplasm] + H+ [periplasm] → D-Alanine [cytosol] + H+ [cytosol]. D-alanine transport in via proton symport (periplasm), encoded by k141_107_31 or k141_26_12.
- Meso-2,6-Diaminoheptanedioate [periplasm] + ATP [cytosol] + H2O [cytosol] → Meso-2,6-Diaminoheptanedioate [cytosol] + ADP [cytosol] + H+ [cytosol] + Phosphate [cytosol]. M-diaminopimelic acid ABC transport (periplasm), encoded by k141_106_221.
- Deoxycytidine [periplasm] + H+ [periplasm] → Deoxycytidine [cytosol] + H+ [cytosol]. Deoxycytidine transport in via proton symport (periplasm), encoded by k141_170_18 or k141_21_6.
- 2-Dehydro-3-deoxy-D-gluconate [periplasm] + H+ [periplasm] → 2-Dehydro-3-deoxy-D-gluconate [cytosol] + H+ [cytosol]. 2-dehydro-3-deoxy-D-gluconate transport via proton symport, reversible (periplasm), encoded by k141_5_10 or k141_5_11.
- Deoxyguanosine [periplasm] + H+ [periplasm] → Deoxyguanosine [cytosol] + H+ [cytosol]. Deoxyguanosine transport in via proton symport (periplasm), encoded by k141_21_6.
- Dihydroxyacetone [periplasm] ⇌ Dihydroxyacetone [cytosol]. Dihydroxyacetone transport via facilitated diffusion (periplasm), no gene assigned.
- Deoxyinosine [periplasm] + H+ [periplasm] → Deoxyinosine [cytosol] + H+ [cytosol]. Deoxyinosine transport in via proton symport (periplasm), encoded by k141_21_6.
- Deoxyribose [periplasm] + H+ [periplasm] → Deoxyribose [cytosol] + H+ [cytosol]. Deoxy D ribose transport via proton symport periplasm, encoded by k141_264_75.
- H+ [periplasm] + D-Serine [periplasm] → H+ [cytosol] + D-Serine [cytosol]. D-serine transport in via proton symport (periplasm), encoded by k141_107_31 or k141_26_12.
- Deoxyuridine [periplasm] + H+ [periplasm] → Deoxyuridine [cytosol] + H+ [cytosol]. Deoxyuridine transport in via proton symport (periplasm), encoded by k141_170_18 or k141_21_6.
- 1-deoxy-D-xylulose [periplasm] + H+ [periplasm] → 1-deoxy-D-xylulose [cytosol] + H+ [cytosol]. 1-deoxy-d-xyluose transport, no gene assigned.
- H+ [periplasm] + D-Lactate [periplasm] → H+ [cytosol] + D-Lactate [cytosol]. D-lactate transport via proton symport (periplasm), encoded by k141_10_8 or k141_304_60.
- Ethanolamine [periplasm] + H+ [periplasm] → Ethanolamine [cytosol] + H+ [cytosol]. Ethanolamine transport in via proton symport, encoded by k141_294_40.
- ATP [cytosol] + Ethanesulfonate [periplasm] + H2O [cytosol] → ADP [cytosol] + Ethanesulfonate [cytosol] + H+ [cytosol] + Phosphate [cytosol]. Ethanesulfonate transport via ABC system (periplasm), encoded by k141_23_28 or k141_244_21 or (k141_23_25 and k141_23_28) or (k141_23_26 and k141_244_21) or (k141_23_25 and k141_23_26 and k141_23_28) or (k141_244_20 and k141_244_21 and k141_244_22).
- Ethanol [periplasm] ⇌ Ethanol [cytosol]. Ethanol reversible transport via diffusion (periplasm), spontaneous (no gene).
- D-Fructose 6-phosphate [periplasm] + 2 Phosphate [cytosol] → D-Fructose 6-phosphate [cytosol] + 2 Phosphate [periplasm]. Fructose-6-phosphate transport via phosphate antiport (periplasm), encoded by k141_158_21.
- ATP [cytosol] + Butyrate (n-C4:0) [periplasm] + CoA [cytosol] + H+ [periplasm] → AMP [cytosol] + Butanoyl-CoA [cytosol] + H+ [cytosol] + Diphosphate [cytosol]. Fatty-acid--CoA ligase (butanoate transport via vectoral Co-A coupling), encoded by k141_106_6.
- 3-Methylbutanoic acid [periplasm] + ATP [cytosol] + CoA [cytosol] + H+ [periplasm] → AMP [cytosol] + H+ [cytosol] + Isovaleryl-CoA [cytosol] + Diphosphate [cytosol]. Fatty-acid--CoA ligase (isovalerate transport via vectoral Co-A coupling), encoded by k141_106_6.
- ATP [cytosol] + CoA [cytosol] + H+ [periplasm] + Pentanoate [periplasm] → AMP [cytosol] + H+ [cytosol] + Diphosphate [cytosol] + Pentanoyl-CoA [cytosol]. Fatty-acid--CoA ligase (pentanoate / valerate transport via vectoral Co-A coupling), encoded by k141_106_112 or k141_106_6.
- FAD [cytosol] → FAD [periplasm]. FAD transporter, periplasm, encoded by k141_19_27.
- Formaldehyde [periplasm] ⇌ Formaldehyde [cytosol]. Formaldehyde transport via diffusion (periplasm), spontaneous (no gene).
- Iron (Fe3+) [periplasm] + GTP [cytosol] + H2O [cytosol] → Iron (Fe3+) [cytosol] + GDP [cytosol] + H+ [cytosol] + Phosphate [cytosol]. Iron (III) transport via ABC system (GTP) (periplasm), encoded by k141_180_68.
- ATP [cytosol] + Enterochelin [cytosol] + H2O [cytosol] → ADP [cytosol] + Enterochelin [periplasm] + H+ [cytosol] + Phosphate [cytosol]. Enterochelin transport2 via ABC system periplasm, encoded by k141_23_6 or k141_260_13.
- Enterochelin [cytosol] + H+ [periplasm] → Enterochelin [periplasm] + H+ [cytosol]. Enterochelin transport (secretion), encoded by k141_219_37.
- FMN C17H19N4O9P [cytosol] → FMN C17H19N4O9P [periplasm]. FMN transporter, periplasm, encoded by k141_19_27.
- Formamide [cytosol] ⇌ Formamide [periplasm]. Formamide transport, no gene assigned.
- D-Fructuronate [periplasm] + H+ [periplasm] → D-Fructuronate [cytosol] + H+ [cytosol]. D-fructuronate transport via proton symport, reversible (periplasm), encoded by k141_245_11.
- L-Fucose [periplasm] + H+ [periplasm] → L-Fucose [cytosol] + H+ [cytosol]. L-fucose transport via proton symport (periplasm), encoded by k141_264_75.
- Fumarate [periplasm] + 2 H+ [periplasm] → Fumarate [cytosol] + 2 H+ [cytosol]. Fumarate transport via proton symport (2 H) (periplasm), encoded by k141_305_8.
- Fumarate [periplasm] + 3 H+ [periplasm] → Fumarate [cytosol] + 3 H+ [cytosol]. Fumarate transport via proton symport (3 H) (periplasm), encoded by k141_219_8 or k141_46_63 or k141_46_78.
- ATP [cytosol] + Sn-Glycero-3-phosphocholine [periplasm] + H2O [cytosol] → ADP [cytosol] + Sn-Glycero-3-phosphocholine [cytosol] + H+ [cytosol] + Phosphate [cytosol]. Sn-glycerol-3-phosphocholine transport via ABC system (periplasm), encoded by k141_180_108 and k141_180_109 and k141_180_110 and k141_180_111.
- ATP [cytosol] + Sn-Glycero-3-phosphoethanolamine [periplasm] + H2O [cytosol] → ADP [cytosol] + Sn-Glycero-3-phosphoethanolamine [cytosol] + H+ [cytosol] + Phosphate [cytosol]. Sn-glycerol-3-phosphoethanolamine transport via ABC system (periplasm), encoded by k141_180_108 and k141_180_109 and k141_180_110 and k141_180_111.
- ATP [cytosol] + Glycerophosphoglycerol [periplasm] + H2O [cytosol] → ADP [cytosol] + Glycerophosphoglycerol [cytosol] + H+ [cytosol] + Phosphate [cytosol]. Sn-glycerol-3-phosphoglycerol transport via ABC system (periplasm), encoded by k141_180_108 and k141_180_109 and k141_180_110 and k141_180_111.
- ATP [cytosol] + Sn-Glycero-3-phospho-1-inositol [periplasm] + H2O [cytosol] → ADP [cytosol] + Sn-Glycero-3-phospho-1-inositol [cytosol] + H+ [cytosol] + Phosphate [cytosol]. Sn-glycerol-3-phosphoethanolamine transport via ABC system (periplasm), encoded by k141_180_108 and k141_180_109 and k141_180_110 and k141_180_111.
- ATP [cytosol] + Glycerophosphoserine [periplasm] + H2O [cytosol] → ADP [cytosol] + Glycerophosphoserine [cytosol] + H+ [cytosol] + Phosphate [cytosol]. Sn-glycerol-3-phosphoserine transport via ABC system (periplasm), encoded by k141_180_108 and k141_180_109 and k141_180_110 and k141_180_111.
- D-Glucose 6-phosphate [periplasm] + 2 Phosphate [cytosol] → D-Glucose 6-phosphate [cytosol] + 2 Phosphate [periplasm]. Glucose-6-phosphate transport via phosphate antiport (periplasm), encoded by k141_158_21.
- L-Galactonate [periplasm] + H+ [periplasm] → L-Galactonate [cytosol] + H+ [cytosol]. L-galactonate transport via proton symport (periplasm), encoded by k141_179_3 or k141_5_67.
- D-Galactonate [periplasm] + H+ [periplasm] → D-Galactonate [cytosol] + H+ [cytosol]. D-galactonate transport via proton symport (periplasm), encoded by k141_35_8.
- D-Galactarate [periplasm] + H+ [periplasm] → D-Galactarate [cytosol] + H+ [cytosol]. D-galactarte transport via proton symport, reversible (periplasm), encoded by k141_153_61 or k141_264_87 or k141_35_8 or k141_80_29.
- D-Galacturonate [periplasm] + H+ [periplasm] → D-Galacturonate [cytosol] + H+ [cytosol]. D-galacturonate transport via proton symport, reversible (periplasm), encoded by k141_238_5 or (k141_21_15 and k141_21_17).
- ATP [cytosol] + D-Galactose [periplasm] + H2O [cytosol] → ADP [cytosol] + D-Galactose [cytosol] + H+ [cytosol] + Phosphate [cytosol]. D-galactose transport via ABC system (periplasm) (EC 3.6.3.17), encoded by (k141_233_15 and k141_233_16 and k141_233_17) or (k141_234_21 and k141_234_22 and k141_234_24) or (k141_234_21 and k141_234_22 and k141_234_23 and k141_234_24).
- D-Galactose [periplasm] + H+ [periplasm] → D-Galactose [cytosol] + H+ [cytosol]. D-galactose transport in via proton symport (periplasm), encoded by k141_21_30.